A KEGG organism pathway
Organism: Escherichia coli W (Prokaryotes > Bacteria > Enterobacteria > Escherichia)
Genes are placed on KEGG's reference pathway by orthology. The organism may not use every step.

Genes:
- rpoA (WFL_17400): DNA-directed RNA polymerase subunit alpha [K03040; EC 2.7.7.6]
- rpoZ (WFL_19185): DNA-directed RNA polymerase subunit omega [K03060; EC 2.7.7.6]
- rpoB (WFL_21150): DNA-directed RNA polymerase subunit beta [K03043; EC 2.7.7.6]
- rpoC (WFL_21155): DNA-directed RNA polymerase subunit beta' [K03046; EC 2.7.7.6]

The pathway described above: RNA polymerase - Escherichia coli W
KEGG pathway ell03020
Class: Genetic Information Processing > Transcription
